# Cardiolipin Biosynthesis CL(22:5(4Z,7Z,10Z,13Z,16Z)/14:0/20:2(11Z,14Z)/14:0) (SMP0673327)

Organism: Rattus norvegicus
Category: Metabolite Pathway / Metabolic
Propagated by homology from SMP0229642

## Summary
Cardiolipin (CL) is an important component of the inner mitochondrial membrane where it constitutes about 20% of the total lipid composition. It is essential for the optimal function of numerous enzymes that are involved in mitochondrial energy metabolism (Wikipedia). Cardiolipin biosynthesis occurs mainly in the mitochondria, but there also exists an alternative synthesis route for CDP-diacylglycerol that takes place in the endoplasmic reticulum. This second route may supplement this pathway. All membrane-localized enzymes are coloured dark green in the image. First, dihydroxyacetone phosphate (or glycerone phosphate) from glycolysis is used by the cytosolic enzyme glycerol-3-phosphate dehydrogenase [NAD(+)] to synthesize sn-glycerol 3-phosphate. Second, the mitochondrial outer membrane enzyme glycerol-3-phosphate acyltransferase esterifies an acyl-group to the sn-1 position of sn-glycerol 3-phosphate to form 1-acyl-sn-glycerol 3-phosphate (lysophosphatidic acid or LPA). Third, the enzyme 1-acyl-sn-glycerol-3-phosphate acyltransferase converts LPA into phosphatidic acid (PA or 1,2-diacyl-sn-glycerol 3-phosphate) by esterifying an acyl-group to the sn-2 position of the glycerol backbone. PA is then transferred to the inner mitochondrial membrane to continue cardiolipin synthesis. Fourth, magnesium-dependent phosphatidate cytidylyltransferase catalyzes the conversion of PA into CDP-diacylglycerol. Fifth, CDP-diacylglycerol--glycerol-3-phosphate 3-phosphatidyltransferase synthesizes phosphatidylglycerophosphate (PGP). Sixth, phosphatidylglycerophosphatase and protein-tyrosine phosphatase dephosphorylates PGP to form phosphatidylglycerol (PG). Last, cardiolipin synthase catalyzes the synthesis of cardiolipin by transferring a phosphatidyl group from a second CDP-diacylglycerol to PG. It requires a divalent metal cation cofactor.

## References
PMID 15057822, PMID 22673903, PMID 15489334, PMID 15632090